Path2Models BMID000000140538: Synthesis and degradation of ketone bodies
Organism: Pediococcus pentosaceus (strain ATCC 25745 / 183-1w)
1 reaction and 1 gene.
The model assigns no subsystems; reactions are grouped by the KEGG pathway of their KEGG reaction, so a group may be only a fragment of its pathway. Arrows are two-way because the pipeline did not curate directions.

1. acetyl-CoA:acetoacetyl-CoA C-acetyltransferase (thioester-hydrolysing, carboxymethyl-forming) (MNXR2982_i), EC 2.3.3.10, 4.1.3.5
   H(+) + CoA + (3S)-3-hydroxy-3-methylglutaryl-CoA(5-) <=> acetoacetyl-CoA(4-) + H2O + acetyl-CoA(4-)  (intracellular)
   Genes: PEPE_RS04210